A KEGG organism pathway
Organism: Telluria mixta (Prokaryotes > Bacteria > Betaproteobacteria > Telluria) (part 9 of 10)
Derived from the reference map by orthology, which does not show that the pathway is active here.

## Further reactions
  Biotin <=> Biotinyl-5'-AMP. ATP + Biotin <=> Diphosphate + Biotinyl-5'-AMP (R01074, EC 6.3.4.15). Catalysed by BirA family transcriptional regulator, biotin operon repressor / biotin---[acetyl-CoA-carboxylase] ligase: P0M04_04575.
  Biotinyl-5'-AMP <=> Holo-[carboxylase]. Biotinyl-5'-AMP + Apo-[carboxylase] <=> AMP + Holo-[carboxylase] (R05145, EC 6.3.4.15). Catalysed by BirA family transcriptional regulator, biotin operon repressor / biotin---[acetyl-CoA-carboxylase] ligase: P0M04_04575.
  Urea <=> Urea-1-carboxylate. ATP + Urea + HCO3- <=> ADP + Orthophosphate + Urea-1-carboxylate (R00774, EC 6.3.4.6). Catalysed by urea/guanidine carboxylase: uca (P0M04_07240).
  Urea-1-carboxylate <=> CO2. Urea-1-carboxylate + H2O <=> 2 CO2 + 2 Ammonia (R00005, EC 3.5.1.54). Catalysed by allophanate hydrolase: atzF (P0M04_07250).
  Urea <=> HCO3-. Urea + 2 H2O <=> HCO3- + 2 Ammonia (R13420, EC 3.5.1.5). Catalysed by urease subunit alpha: ureC (P0M04_28460); urease subunit beta: P0M04_28465; urease subunit gamma: P0M04_28475.
  HCO3- <=> CO2. HCO3- + H+ <=> CO2 + H2O (R10092, EC 4.2.1.1). Catalysed by carbonic anhydrase: P0M04_00480, can (P0M04_11565), P0M04_22575; carbonic anhydrase: P0M04_13195.
  Starch <=> Dextrin. Starch <=> Dextrin + Maltose (R02112, EC 3.2.1.1). Catalysed by alpha-amylase: P0M04_13840, P0M04_14055.
  Maltodextrin <=> Maltose. Maltodextrin + H2O <=> Maltose (R11262, EC 3.2.1.1). Catalysed by alpha-amylase: P0M04_13840, P0M04_14055.
  Maltose <=> D-Glucose. Maltose + H2O <=> 2 D-Glucose (R00028, EC 3.2.1.20). Catalysed by alpha-glucosidase: P0M04_03985, P0M04_14135, P0M04_14515, P0M04_19785, P0M04_26145, P0M04_29740.
  4a-Hydroxytetrahydrobiopterin <=> Dihydrobiopterin. 4a-Hydroxytetrahydrobiopterin <=> Dihydrobiopterin + H2O (R04734, EC 4.2.1.96). Catalysed by 4a-hydroxytetrahydrobiopterin dehydratase: P0M04_32695.
  Tetrahydrobiopterin <=> 7,8-Dihydrobiopterin. Tetrahydrobiopterin + NADP+ <=> 7,8-Dihydrobiopterin + NADPH + H+ (R11765, EC 1.5.1.3). Catalysed by dihydrofolate reductase: P0M04_27610.
  O-Acetyl-L-serine <=> S-Sulfo-L-cysteine. O-Acetyl-L-serine + Thiosulfate <=> S-Sulfo-L-cysteine + Acetate (R03132, EC 2.5.1.144). Catalysed by S-sulfo-L-cysteine synthase (O-acetyl-L-serine-dependent): cysM (P0M04_00705).
  Naringenin <=> Naringenin 7-O-beta-D-glucoside. Naringenin 7-O-beta-D-glucoside + H2O <=> Naringenin + beta-D-Glucose (R13081, EC 3.2.1.21). Catalysed by beta-glucosidase: P0M04_04360, P0M04_07685, P0M04_15800, P0M04_20975, P0M04_21025, P0M04_22505, P0M04_23460, P0M04_23535, P0M04_24330, P0M04_24810, P0M04_25530, P0M04_29765, P0M04_31905; beta-glucosidase: P0M04_23520, P0M04_23865, P0M04_25525, P0M04_29140.
  Tyramine <=> 4-Hydroxyphenylacetaldehyde. Tyramine + H2O + Oxygen <=> 4-Hydroxyphenylacetaldehyde + Ammonia + Hydrogen peroxide (R02382, EC 1.4.3.4). Catalysed by monoamine oxidase: P0M04_22085, P0M04_22090, P0M04_22095.
  (S)-4-Hydroxymandelonitrile <=> Dhurrin. Dhurrin + H2O <=> (S)-4-Hydroxymandelonitrile + beta-D-Glucose (R10035, EC 3.2.1.21). Catalysed by beta-glucosidase: P0M04_04360, P0M04_07685, P0M04_15800, P0M04_20975, P0M04_21025, P0M04_22505, P0M04_23460, P0M04_23535, P0M04_24330, P0M04_24810, P0M04_25530, P0M04_29765, P0M04_31905; beta-glucosidase: P0M04_23520, P0M04_23865, P0M04_25525, P0M04_29140.
  N-Acylsphingosine <=> Glucosylceramide. Glucosylceramide + H2O <=> D-Glucose + N-Acylsphingosine (R01498, EC 3.2.1.45). Catalysed by glucosylceramidase: P0M04_15995, P0M04_22325, P0M04_28425; non-lysosomal glucosylceramidase: P0M04_21105.
  Reduced FMN <=> FMN. Reduced FMN + NADP+ <=> FMN + NADPH + H+ (R05706, EC 1.5.1.38). Catalysed by FMN reductase: ssuE, P0M04_23465.
  Reduced FMN <=> Prenylated FMNH2. Dimethylallyl phosphate + Reduced FMN <=> Prenylated FMNH2 + Orthophosphate (R11225, EC 2.5.1.129). Catalysed by flavin prenyltransferase: P0M04_09730.
  Formaldehyde <=> Formate. Formaldehyde + NAD+ + H2O <=> Formate + NADH + H+ (R00604, EC 1.2.1.46). Catalysed by glutathione-independent formaldehyde dehydrogenase: P0M04_10120.
  S-(Hydroxymethyl)glutathione <=> S-Formylglutathione. S-(Hydroxymethyl)glutathione + NAD+ <=> S-Formylglutathione + NADH + H+ (R06983, EC 1.1.1.284). Catalysed by S-(hydroxymethyl)glutathione dehydrogenase / alcohol dehydrogenase: P0M04_04235.
  S-Formylglutathione <=> Formate. S-Formylglutathione + H2O <=> Formate + Glutathione (R00527, EC 3.1.2.12). Catalysed by S-formylglutathione hydrolase: fghA (P0M04_20695).
  D-Galacturonate <=> D-Galactaro-1,5-lactone. D-Galacturonate + NAD+ <=> D-Galactaro-1,5-lactone + NADH + H+ (R10841, EC 1.1.1.203). Catalysed by uronate dehydrogenase: P0M04_17015, P0M04_24000.
  Molybdoenzyme molybdenum cofactor <=> Cytidylyl molybdenum cofactor. Molybdoenzyme molybdenum cofactor + CTP <=> Cytidylyl molybdenum cofactor + Diphosphate (R11582, EC 2.7.7.76). Catalysed by molybdenum cofactor cytidylyltransferase: P0M04_05230.
  Dopamine <=> 3,4-Dihydroxyphenylacetaldehyde. Dopamine + H2O + Oxygen <=> 3,4-Dihydroxyphenylacetaldehyde + Ammonia + Hydrogen peroxide (R04300, EC 1.4.3.4). Catalysed by monoamine oxidase: P0M04_22085, P0M04_22090, P0M04_22095.
  3-Methoxytyramine <=> 3-Methoxy-4-hydroxyphenylacetaldehyde. 3-Methoxytyramine + H2O + Oxygen <=> 3-Methoxy-4-hydroxyphenylacetaldehyde + Hydrogen peroxide + Ammonia (R04890, EC 1.4.3.4). Catalysed by monoamine oxidase: P0M04_22085, P0M04_22090, P0M04_22095.
  5-Oxoproline <=> L-Glutamate. ATP + 5-Oxoproline + 2 H2O <=> ADP + Orthophosphate + L-Glutamate (R00251, EC 3.5.2.9). Catalysed by 5-oxoprolinase (ATP-hydrolysing): P0M04_26955.
  Propanoate <=> Propanoyl-CoA. ATP + Propanoate + CoA <=> AMP + Diphosphate + Propanoyl-CoA (R00925, EC 6.2.1.1). Catalysed by acetyl-CoA synthetase: acs, P0M04_20430.
  Propanoate <=> Propanoyl phosphate. ATP + Propanoate <=> ADP + Propanoyl phosphate (R01353, EC 2.7.2.1). Catalysed by acetate kinase: P0M04_22640.
  D-Galactosamine 6-phosphate <=> D-Tagatose 6-phosphate. D-Galactosamine 6-phosphate + H2O <=> D-Tagatose 6-phosphate + Ammonia (R08365, EC 3.5.99.-). Catalysed by D-galactosamine 6-phosphate deaminase/isomerase: P0M04_25080.
  D-Tagatose 6-phosphate <=> D-Tagatose 1,6-bisphosphate. D-Tagatose 6-phosphate + ATP <=> D-Tagatose 1,6-bisphosphate + ADP (R03236, EC 2.7.1.11). Catalysed by ATP-dependent phosphofructokinase / diphosphate-dependent phosphofructokinase: P0M04_19295.
  D-Tagatose 1,6-bisphosphate <=> D-Glyceraldehyde 3-phosphate. D-Tagatose 1,6-bisphosphate <=> Glycerone phosphate + D-Glyceraldehyde 3-phosphate (R01069, EC 4.1.2.40). Catalysed by D-tagatose-1,6-bisphosphate aldolase subunit GatZ/KbaZ: P0M04_25070.
  myo-Inositol 4-phosphate <=> myo-Inositol. myo-Inositol 4-phosphate + H2O <=> myo-Inositol + Orthophosphate (R01186, EC 3.1.3.25). Catalysed by myo-inositol-1(or 4)-monophosphatase: P0M04_32040.
  4-Aminobutyraldehyde <=> 4-Aminobutanoate. 4-Aminobutyraldehyde + NADP+ + H2O <=> 4-Aminobutanoate + NADPH + H+ (R01986, EC 1.2.1.3). Catalysed by aldehyde dehydrogenase (NAD+): P0M04_03010, P0M04_04865, P0M04_16280, P0M04_19445.
  4-Aminobutyraldehyde <=> 4-Aminobutanoate. 4-Aminobutyraldehyde + NAD+ + H2O <=> 4-Aminobutanoate + NADH + H+ (R02549, EC 1.2.1.3, 1.2.1.-). Catalysed by aldehyde dehydrogenase (NAD+): P0M04_03010, P0M04_04865, P0M04_16280, P0M04_19445; 4-guanidinobutyraldehyde dehydrogenase / NAD-dependent aldehyde dehydrogenase: P0M04_11605.
  Putrescine <=> 4-Aminobutyraldehyde. Putrescine + Pyruvate <=> 4-Aminobutyraldehyde + L-Alanine (R08714, EC 2.6.1.113). Catalysed by putrescine---pyruvate transaminase: P0M04_11595.
  L-Noradrenaline <=> 3,4-Dihydroxymandelaldehyde. L-Noradrenaline + H2O + Oxygen <=> 3,4-Dihydroxymandelaldehyde + Ammonia + Hydrogen peroxide (R02532, EC 1.4.3.4). Catalysed by monoamine oxidase: P0M04_22085, P0M04_22090, P0M04_22095.
  3,4-Dihydroxymandelaldehyde <=> L-Adrenaline. L-Adrenaline + H2O + Oxygen <=> 3,4-Dihydroxymandelaldehyde + Methylamine + Hydrogen peroxide (R02919, EC 1.4.3.4). Catalysed by monoamine oxidase: P0M04_22085, P0M04_22090, P0M04_22095.
  L-Metanephrine <=> 3-Methoxy-4-hydroxyphenylglycolaldehyde. L-Metanephrine + H2O + Oxygen <=> 3-Methoxy-4-hydroxyphenylglycolaldehyde + Hydrogen peroxide + Methylamine (R04894, EC 1.4.3.4). Catalysed by monoamine oxidase: P0M04_22085, P0M04_22090, P0M04_22095.
  3,4-Dihydroxymandelaldehyde <=> 3,4-Dihydroxyphenylethyleneglycol. 3,4-Dihydroxyphenylethyleneglycol + NAD+ <=> 3,4-Dihydroxymandelaldehyde + NADH + H+ (R04880, EC 1.1.1.1). Catalysed by S-(hydroxymethyl)glutathione dehydrogenase / alcohol dehydrogenase: P0M04_04235.
  L-Normetanephrine <=> 3-Methoxy-4-hydroxyphenylglycolaldehyde. L-Normetanephrine + H2O + Oxygen <=> 3-Methoxy-4-hydroxyphenylglycolaldehyde + Ammonia + Hydrogen peroxide (R04893, EC 1.4.3.4). Catalysed by monoamine oxidase: P0M04_22085, P0M04_22090, P0M04_22095.
  Creatinine <=> N-Methylhydantoin. Creatinine + H2O <=> N-Methylhydantoin + Ammonia (R02922, EC 3.5.4.21). Catalysed by cytosine/creatinine deaminase: P0M04_13985.
  L-Glutamate 5-semialdehyde <=> L-Glutamate. L-Glutamate 5-semialdehyde + NAD+ + H2O <=> L-Glutamate + NADH + H+ (R00245, EC 1.2.1.88). Catalysed by RHH-type transcriptional regulator, proline utilization regulon repressor / proline dehydrogenase / delta 1-pyrroline-5-carboxylate dehydrogenase: putA.
  Parapyruvate <=> Pyruvate. Parapyruvate <=> 2 Pyruvate (R00008, EC 4.1.3.17). Catalysed by 4-hydroxy-4-methyl-2-oxoglutarate aldolase: ligK (P0M04_30045).
  UDP-L-arabinose <=> UDP-L-arabinofuranose (R09009, EC 5.4.99.9). Catalysed by UDP-galactopyranose mutase: P0M04_01355, glf.
  Arabinan <=> L-Arabinose. Arabinan + H2O <=> Arabinan + L-Arabinose (R01762, EC 3.2.1.55). Catalysed by alpha-L-arabinofuranosidase: P0M04_01475, P0M04_31330.
  Lactose <=> alpha-D-Glucose + D-Galactose. Lactose + H2O <=> alpha-D-Glucose + D-Galactose (R01678, EC 3.2.1.23). Catalysed by beta-galactosidase: galB (P0M04_22765), P0M04_23810, P0M04_24835, galB (P0M04_29405).
  Raffinose <=> Sucrose. Raffinose + H2O <=> D-Galactose + Sucrose (R01103, EC 3.2.1.22). Catalysed by alpha-galactosidase: P0M04_07675, P0M04_19690, P0M04_31535.
  Raffinose <=> Melibiose. Raffinose + H2O <=> Melibiose + D-Fructose (R02410, EC 3.2.1.26). Catalysed by beta-fructofuranosidase: P0M04_20095.
  Melibiose <=> D-Glucose. Melibiose + H2O <=> D-Galactose + D-Glucose (R01101, EC 3.2.1.22). Catalysed by alpha-galactosidase: P0M04_07675, P0M04_19690, P0M04_31535.
  Stachyose <=> D-Gal alpha 1->6D-Gal alpha 1->6D-Glucose. Stachyose + H2O <=> D-Gal alpha 1->6D-Gal alpha 1->6D-Glucose + D-Fructose (R03635, EC 3.2.1.26). Catalysed by beta-fructofuranosidase: P0M04_20095.
  D-Gal alpha 1->6D-Gal alpha 1->6D-Glucose <=> D-Galactose. D-Gal alpha 1->6D-Gal alpha 1->6D-Glucose + H2O <=> D-Galactose + Melibiose (R05549, EC 3.2.1.22). Catalysed by alpha-galactosidase: P0M04_07675, P0M04_19690, P0M04_31535.
  Raffinose <=> Stachyose. Stachyose + H2O <=> Raffinose + D-Galactose (R03634, EC 3.2.1.22). Catalysed by alpha-galactosidase: P0M04_07675, P0M04_19690, P0M04_31535.
  sn-Glycerol 3-phosphate <=> Glycerone phosphate. sn-Glycerol 3-phosphate + NAD+ <=> Glycerone phosphate + NADH + H+ (R00842, EC 1.1.1.94). Catalysed by glycerol-3-phosphate dehydrogenase (NAD(P)+): P0M04_07970.
  sn-Glycerol 3-phosphate <=> Glycerone phosphate. sn-Glycerol 3-phosphate + NADP+ <=> Glycerone phosphate + NADPH + H+ (R00844, EC 1.1.1.94). Catalysed by glycerol-3-phosphate dehydrogenase (NAD(P)+): P0M04_07970.
  sn-Glycerol 3-phosphate <=> Glycerol. ATP + Glycerol <=> ADP + sn-Glycerol 3-phosphate (R00847, EC 2.7.1.30). Catalysed by glycerol kinase: glpK (P0M04_03475).
  sn-Glycerol 3-phosphate <=> Glycerone phosphate. sn-Glycerol 3-phosphate + FAD <=> Glycerone phosphate + FADH2 (R00848, EC 1.1.5.3). Catalysed by glycerol-3-phosphate dehydrogenase: P0M04_18700, glpD (P0M04_20735).
  sn-Glycerol 3-phosphate <=> 1-Acyl-sn-glycerol 3-phosphate. Acyl phosphate + sn-Glycerol 3-phosphate <=> 1-Acyl-sn-glycerol 3-phosphate + Orthophosphate (R12241, EC 2.3.1.275). Catalysed by acyl phosphate:glycerol-3-phosphate acyltransferase: plsY (P0M04_13280).
  Acylglycerone phosphate <=> O-Alkylglycerone phosphate. Acylglycerone phosphate + Long-chain alcohol <=> O-Alkylglycerone phosphate + Long-chain acid anion (R04311, EC 2.5.1.26). Catalysed by alkyldihydroxyacetonephosphate synthase: P0M04_18695.
  1-Organyl-2-lyso-sn-glycero-3-phosphocholine <=> 1-Radyl-2-acyl-sn-glycero-3-phosphocholine. 1-Radyl-2-acyl-sn-glycero-3-phosphocholine + H2O <=> 1-Organyl-2-lyso-sn-glycero-3-phosphocholine + Carboxylate (R07387, EC 3.1.1.4). Catalysed by phospholipase A1/A2: P0M04_15005.
  1,2-Diacyl-sn-glycerol <=> Phosphatidate. ATP + 1,2-Diacyl-sn-glycerol <=> ADP + Phosphatidate (R02240, EC 2.7.1.107). Catalysed by diacylglycerol kinase (ATP): P0M04_14785.
  1,2-Diacyl-sn-glycerol <=> 3-D-Glucosyl-1,2-diacylglycerol. UDP-glucose + 1,2-Diacyl-sn-glycerol <=> UDP + 3-D-Glucosyl-1,2-diacylglycerol (R02689, EC 2.4.1.315). Catalysed by processive 1,2-diacylglycerol beta-glucosyltransferase: P0M04_05430.
  3-D-Glucosyl-1,2-diacylglycerol <=> Diglucosyldiacylglycerol. 3-D-Glucosyl-1,2-diacylglycerol + UDP-glucose <=> Diglucosyldiacylglycerol + UDP (R04377, EC 2.4.1.315). Catalysed by processive 1,2-diacylglycerol beta-glucosyltransferase: P0M04_05430.
  N-Acetyl-D-glucosamine 6-phosphate <=> D-Glucosamine 6-phosphate. N-Acetyl-D-glucosamine 6-phosphate + H2O <=> D-Glucosamine 6-phosphate + Acetate (R02059, EC 3.5.1.25). Catalysed by N-acetylglucosamine-6-phosphate deacetylase: nagA (P0M04_01010), P0M04_25060.
  N-Acetyl-D-glucosamine 6-phosphate <=> N-Acetylmuramic acid 6-phosphate. (R)-Lactate + N-Acetyl-D-glucosamine 6-phosphate <=> N-Acetylmuramic acid 6-phosphate + H2O (R08555, EC 4.2.1.126). Catalysed by N-acetylmuramic acid 6-phosphate etherase: murQ (P0M04_09545).
  Lactosylceramide <=> Globotriaosylceramide. H2O + Globotriaosylceramide <=> D-Galactose + Lactosylceramide (R05961, EC 3.2.1.22). Catalysed by alpha-galactosidase: P0M04_07675, P0M04_19690, P0M04_31535.
  Globotriaosylceramide <=> Globoside. H2O + Globoside <=> N-Acetyl-D-galactosamine + Globotriaosylceramide (R05963, EC 3.2.1.52). Catalysed by hexosaminidase: P0M04_05580, P0M04_19935.
  GM3 <=> GM2. GM2 + H2O <=> GM3 + N-Acetyl-D-galactosamine (R06004, EC 3.2.1.52). Catalysed by hexosaminidase: P0M04_05580, P0M04_19935.
  5-Dehydro-4-deoxy-D-glucuronate <=> (4S)-4,6-Dihydroxy-2,5-dioxohexanoate (R04383, EC 5.3.1.17). Catalysed by 4-deoxy-L-threo-5-hexosulose-uronate ketol-isomerase: kduI (P0M04_27345).
  Ethanolamine <=> Acetaldehyde. Ethanolamine <=> Acetaldehyde + Ammonia (R00749, EC 4.3.1.7). Catalysed by ethanolamine ammonia-lyase large subunit: P0M04_16970; ethanolamine ammonia-lyase small subunit: eutC (P0M04_16965).
  CDP-diacylglycerol <=> Phosphatidylglycerophosphate. CDP-diacylglycerol + sn-Glycerol 3-phosphate <=> CMP + Phosphatidylglycerophosphate (R01801, EC 2.7.8.5). Catalysed by CDP-diacylglycerol---glycerol-3-phosphate 3-phosphatidyltransferase: pgsA (P0M04_19260).
  Cardiolipin <=> Phosphatidylglycerol. 2 Phosphatidylglycerol <=> Cardiolipin + Glycerol (R07390, EC 2.7.8.-). Catalysed by cardiolipin synthase A/B: clsB (P0M04_06455), P0M04_11020, cls (P0M04_32235).
  D-Glucose 6-phosphate <=> D-Glucose. ATP + D-Glucose <=> ADP + D-Glucose 6-phosphate (R00299, EC 2.7.1.2). Catalysed by glucokinase: P0M04_02400, P0M04_14080, glk, P0M04_14510, P0M04_25535, P0M04_29145.
  D-Glucose 6-phosphate <=> D-Fructose 6-phosphate (R00771, EC 5.3.1.9). Catalysed by glucose-6-phosphate isomerase: pgi.
  Lactosylceramide <=> Glucosylceramide. Lactosylceramide + H2O <=> Glucosylceramide + D-Galactose (R03355, EC 3.2.1.23). Catalysed by beta-galactosidase: galB, P0M04_23810, P0M04_24835.
  Lactosylceramide sulfate <=> Gangliotriaosylceramide-II3 sulfate. Gangliotriaosylceramide-II3 sulfate + H2O <=> Lactosylceramide sulfate + N-Acetyl-D-galactosamine (R12963, EC 3.2.1.52). Catalysed by hexosaminidase: P0M04_05580, P0M04_19935.
  Glutathione <=> Cys-Gly. Glutathione + H2O <=> Cys-Gly + L-Glutamate (R00494, EC 3.4.19.13). Catalysed by gamma-glutamyltranspeptidase / glutathione hydrolase: ggt (P0M04_00510), ggt (P0M04_03540).
  Cys-Gly <=> Glycine + L-Cysteine. Cys-Gly + H2O <=> L-Cysteine + Glycine (R00899, EC 3.4.11.1, 3.4.11.2). Catalysed by leucyl aminopeptidase: P0M04_00110, P0M04_01745; aminopeptidase N: pepN (P0M04_13750), pepN (P0M04_28365).
  Glutathione <=> (5-L-Glutamyl)-L-amino acid. Glutathione + L-Amino acid <=> Cys-Gly + (5-L-Glutamyl)-L-amino acid (R01262, EC 2.3.2.2). Catalysed by gamma-glutamyltranspeptidase / glutathione hydrolase: ggt.
  Glutathione <=> R-S-Glutathione. RX + Glutathione <=> Halide + R-S-Glutathione (R03522, EC 2.5.1.18). Catalysed by glutathione S-transferase: P0M04_02770, P0M04_02960, P0M04_03610, P0M04_04670, P0M04_06085, P0M04_07755, P0M04_09345, P0M04_11145, P0M04_12200, P0M04_17975, P0M04_18520, P0M04_20560, P0M04_29960.
  R-S-Glutathione <=> R-S-Cysteinylglycine. R-S-Glutathione + H2O <=> R-S-Cysteinylglycine + L-Glutamate (R03916, EC 2.3.2.2). Catalysed by gamma-glutamyltranspeptidase / glutathione hydrolase: ggt.
  R-S-Cysteinylglycine <=> S-Substituted L-cysteine. R-S-Cysteinylglycine + H2O <=> S-Substituted L-cysteine + Glycine (R04951, EC 3.4.11.1, 3.4.11.2). Catalysed by leucyl aminopeptidase: P0M04_00110, P0M04_01745; aminopeptidase N: pepN.
  Glutathione <=> 5-Oxoproline + Cys-Gly. Glutathione <=> Cys-Gly + 5-Oxoproline (R11861, EC 4.3.2.7). Catalysed by glutathione-specific gamma-glutamylcyclotransferase: P0M04_17825.
  Glutathione disulfide <=> Glutathione. Hydrogen peroxide + 2 Glutathione <=> Glutathione disulfide + 2 H2O (R00274, EC 1.11.1.9). Catalysed by glutathione peroxidase: P0M04_03975, P0M04_08820.
  Glutathione disulfide <=> Glutathione. 2 Glutathione + ROOH <=> Glutathione disulfide + H2O + ROH (R12578, EC 1.11.1.27). Catalysed by glutathione-dependent peroxiredoxin: P0M04_32105; glutaredoxin/glutathione-dependent peroxiredoxin: P0M04_03355.
  L-Fucose <=> L-Fucono-1,5-lactone. L-Fucose + NAD+ <=> L-Fucono-1,5-lactone + NADH + H+ (R08926, EC 1.1.1.122). Catalysed by D-threo-aldose 1-dehydrogenase: P0M04_15675, P0M04_29935.
  L-Fucono-1,5-lactone <=> L-Fuconate. L-Fucono-1,5-lactone + H2O <=> L-Fuconate (R10689, EC 3.1.1.120). Catalysed by L-fucono-1,5-lactonase: P0M04_29900.
  Nitroalkane <=> Nitrite. Ethylnitronate + Oxygen + Reduced FMN <=> Acetaldehyde + Nitrite + FMN + H2O (R00025, EC 1.13.12.16). Catalysed by nitronate monooxygenase: P0M04_08760, P0M04_09305, P0M04_20190, P0M04_32770.
  Peptide <=> L-Proline. Peptide + H2O <=> L-Proline + Peptide (R00135, EC 3.4.11.5). Catalysed by proline iminopeptidase: P0M04_01145, pip (P0M04_08500).
  (R)-Malate <=> Pyruvate. (R)-Malate + NAD+ <=> Pyruvate + CO2 + NADH + H+ (R00215, EC 1.1.1.83). Catalysed by tartrate dehydrogenase/decarboxylase / D-malate dehydrogenase: P0M04_16255, P0M04_17695, P0M04_19670.
  4-Carboxy-4-hydroxy-2-oxoadipate <=> Oxaloacetate. 4-Carboxy-4-hydroxy-2-oxoadipate <=> Oxaloacetate + Pyruvate (R00350, EC 4.1.3.17). Catalysed by 4-hydroxy-4-methyl-2-oxoglutarate aldolase: ligK.
  4-Hydroxy-2-oxoglutarate <=> Glyoxylate. 4-Hydroxy-2-oxoglutarate <=> Pyruvate + Glyoxylate (R00470, EC 4.1.3.42). Catalysed by 2-dehydro-3-deoxyphosphogluconate aldolase / (4S)-4-hydroxy-2-oxoglutarate aldolase: eda.
  L-Asparagine <=> L-Aspartate. L-Asparagine + H2O <=> L-Aspartate + Ammonia (R00485, EC 3.5.1.1). Catalysed by L-asparaginase: P0M04_10100; L-asparaginase / beta-aspartyl-peptidase: P0M04_27205.
  L-Asparagine <=> L-Aspartate. ATP + L-Aspartate + L-Glutamine + H2O <=> AMP + Diphosphate + L-Asparagine + L-Glutamate (R00578, EC 6.3.5.4). Catalysed by asparagine synthase (glutamine-hydrolysing): P0M04_08250.
  ITP <=> IMP. ITP + H2O <=> IMP + Diphosphate (R00720, EC 3.6.1.66). Catalysed by XTP/dITP diphosphohydrolase: rdgB.
  ITP <=> IDP. ATP + IDP <=> ADP + ITP (R00722, EC 2.7.4.6). Catalysed by nucleoside-diphosphate kinase: ndk.
  Ethanol <=> Acetaldehyde. Ethanol + NADP+ <=> Acetaldehyde + NADPH + H+ (R00746, EC 1.1.1.2). Catalysed by alcohol/geraniol dehydrogenase (NADP+): P0M04_14115; alcohol dehydrogenase (NADP+): P0M04_22820.
  Ethanol <=> Acetaldehyde. Ethanol + NAD+ <=> Acetaldehyde + NADH + H+ (R00754, EC 1.1.1.1). Catalysed by S-(hydroxymethyl)glutathione dehydrogenase / alcohol dehydrogenase: P0M04_04235.
  ADP-ribose <=> D-Ribose 5-phosphate. ADP-ribose + H2O <=> AMP + D-Ribose 5-phosphate (R01054, EC 3.6.1.13, 3.6.1.-). Catalysed by ADP-ribose diphosphatase: P0M04_18200.
  Butanal <=> Butanoyl-CoA. Butanal + CoA + NAD+ <=> Butanoyl-CoA + NADH + H+ (R01172, EC 1.2.1.10, 1.2.1.87). Catalysed by acetaldehyde dehydrogenase: P0M04_05505; acetaldehyde/propanal dehydrogenase: P0M04_30660.
  O-Acetyl-L-homoserine <=> L-Homocysteine. O-Acetyl-L-homoserine + Hydrogen sulfide <=> L-Homocysteine + Acetate (R01287, EC 2.5.1.49). Catalysed by O-acetylhomoserine (thiol)-lyase: P0M04_01970, P0M04_16715, P0M04_27540.
  Acyl-[acyl-carrier protein] <=> trans-2,3-Dehydroacyl-[acyl-carrier protein]. Acyl-[acyl-carrier protein] + NADP+ <=> trans-2,3-Dehydroacyl-[acyl-carrier protein] + NADPH + H+ (R01404, EC 1.3.1.10). Catalysed by enoyl-[acyl-carrier protein] reductase I: fabI.
  5-Methylcytosine <=> Thymine. 5-Methylcytosine + H2O <=> Thymine + Ammonia (R01411, EC 3.5.4.1). Catalysed by cytosine/creatinine deaminase: P0M04_13985.
  1,4-beta-D-Xylan <=> D-Xylose. D-Xylose + 1,4-beta-D-Xylan <=> 1,4-beta-D-Xylan + H2O (R01433, EC 3.2.1.37). Catalysed by xylan 1,4-beta-xylosidase: P0M04_05395, P0M04_10125, P0M04_23525, P0M04_29975, P0M04_29980, P0M04_30000.
  D-Xylose <=> D-Xylonolactone. D-Xylose + NAD+ <=> D-Xylonolactone + NADH + H+ (R01429, EC 1.1.1.175). Catalysed by D-xylose 1-dehydrogenase: P0M04_01480, P0M04_24820.
  D-Xylonolactone <=> D-Xylonate. D-Xylonolactone + H2O <=> D-Xylonate (R02427, EC 3.1.1.110). Catalysed by xylono-1,5-lactonase: P0M04_24825.
  D-Xylonate <=> 2-Dehydro-3-deoxy-D-xylonate. D-Xylonate <=> 2-Dehydro-3-deoxy-D-xylonate + H2O (R02429, EC 4.2.1.82). Catalysed by xylonate dehydratase: P0M04_23620, P0M04_24830.
  Cob(I)alamin <=> Cobamide coenzyme. ATP + Cob(I)alamin <=> Triphosphate + Cobamide coenzyme (R01492, EC 2.5.1.17). Catalysed by cob(I)alamin adenosyltransferase: P0M04_04085; cob(I)alamin adenosyltransferase: cobO.
  Deoxycytidine <=> dCMP. dCMP + H2O <=> Deoxycytidine + Orthophosphate (R01664, EC 3.1.3.5, 3.1.3.89). Catalysed by 5'-nucleotidase: P0M04_03135, P0M04_32575; 5'/3'-nucleotidase: surE; 5'-nucleotidase: P0M04_20730.
  Pyridoxal <=> Pyridoxine. Pyridoxine + NADP+ <=> Pyridoxal + NADPH + H+ (R01708, EC 1.1.1.65). Catalysed by pyridoxine 4-dehydrogenase: P0M04_10575.
  Pyridoxal <=> Pyridoxamine. Pyridoxamine + H2O + Oxygen <=> Pyridoxal + Ammonia + Hydrogen peroxide (R01710, EC 1.4.3.5). Catalysed by pyridoxamine 5'-phosphate oxidase: pdxH.
  Pyridoxal <=> Pyridoxine. Pyridoxine + Oxygen <=> Pyridoxal + Hydrogen peroxide (R01711, EC 1.4.3.5). Catalysed by pyridoxamine 5'-phosphate oxidase: pdxH.
  (R)-S-Lactoylglutathione <=> (R)-Lactate. (R)-S-Lactoylglutathione + H2O <=> Glutathione + (R)-Lactate (R01736, EC 3.1.2.6). Catalysed by hydroxyacylglutathione hydrolase: gloB (P0M04_27480).
  O-Acetyl-L-homoserine <=> L-Homoserine. Acetyl-CoA + L-Homoserine <=> CoA + O-Acetyl-L-homoserine (R01776, EC 2.3.1.31). Catalysed by homoserine O-acetyltransferase/O-succinyltransferase: P0M04_04730.
  D-Glucosamine <=> D-Glucosamine 6-phosphate. ATP + D-Glucosamine <=> ADP + D-Glucosamine 6-phosphate (R01961, EC 2.7.1.8). Catalysed by glucosamine kinase: P0M04_01005.
  O-Acetyl-L-homoserine <=> L-Homocysteine. O-Acetyl-L-homoserine + Thiosulfate + Thioredoxin + H+ <=> L-Homocysteine + Sulfite + Thioredoxin disulfide + Acetate (R02026). Catalysed by O-acetylhomoserine (thiol)-lyase: P0M04_01970, P0M04_16715, P0M04_27540.
  Imidazole-4-acetaldehyde <=> Imidazole-4-acetate. Imidazole-4-acetaldehyde + NAD+ + H2O <=> Imidazole-4-acetate + NADH + H+ (R04065, EC 1.2.1.3). Catalysed by aldehyde dehydrogenase (NAD+): P0M04_03010, P0M04_04865, P0M04_16280, P0M04_19445.
  N-Methylhistamine <=> Methylimidazole acetaldehyde. N-Methylhistamine + H2O + Oxygen <=> Methylimidazole acetaldehyde + Ammonia + Hydrogen peroxide (R04674, EC 1.4.3.4). Catalysed by monoamine oxidase: P0M04_22085, P0M04_22090, P0M04_22095.
  Mannitol <=> D-Mannitol 1-phosphate. D-Mannitol 1-phosphate + H2O <=> Mannitol + Orthophosphate (R02167, EC 3.1.3.22). Catalysed by mannitol-1-/sugar-/sorbitol-6-phosphatase: P0M04_12505.
  Arachidonate <=> Phosphatidylcholine. Phosphatidylcholine + H2O <=> 1-Acyl-sn-glycero-3-phosphocholine + Arachidonate (R01317, EC 3.1.1.4). Catalysed by phospholipase A1/A2: P0M04_15005.
  Nicotinamide-beta-riboside <=> Nicotinamide. Nicotinamide-beta-riboside + Orthophosphate <=> Nicotinamide + alpha-D-Ribose 1-phosphate (R02294, EC 2.4.2.1). Catalysed by purine-nucleoside phosphorylase: xapA.
  Nicotinamide-beta-riboside <=> Nicotinamide D-ribonucleotide. Nicotinamide D-ribonucleotide + H2O <=> Nicotinamide-beta-riboside + Orthophosphate (R02323, EC 3.1.3.5). Catalysed by 5'-nucleotidase: P0M04_03135, P0M04_32575; 5'/3'-nucleotidase: surE.
  Nicotinamide D-ribonucleotide <=> NAD+. NAD+ + H2O <=> AMP + Nicotinamide D-ribonucleotide (R00103, EC 3.6.1.22). Catalysed by NAD+ diphosphatase: nudC.
  Nicotinamide D-ribonucleotide <=> NAD+. ATP + Nicotinamide D-ribonucleotide <=> Diphosphate + NAD+ (R00137, EC 2.7.7.18). Catalysed by nicotinate-nucleotide adenylyltransferase: P0M04_13685.
  Nicotinamide D-ribonucleotide <=> Nicotinate D-ribonucleotide. Nicotinamide D-ribonucleotide + H2O <=> Nicotinate D-ribonucleotide + Ammonia (R02322, EC 3.5.1.42). Catalysed by nicotinamide-nucleotide amidase: P0M04_11960.
  L-Rhamnose <=> L-Rhamnulose (R02437, EC 5.3.1.14). Catalysed by L-rhamnose isomerase / sugar isomerase: rhaI (P0M04_24230).
  2,4-Diketo-3-deoxy-L-fuconate <=> (S)-Lactate. 2,4-Diketo-3-deoxy-L-fuconate + H2O <=> (S)-Lactate + Pyruvate (R10691, EC 3.7.1.26). Catalysed by 2,4-didehydro-3-deoxy-L-rhamnonate hydrolase: P0M04_12355.
  Deoxycytidine <=> Deoxyuridine. Deoxycytidine + H2O <=> Deoxyuridine + Ammonia (R02485, EC 3.5.4.5). Catalysed by cytidine deaminase: P0M04_03000.
  Deoxyuridine <=> dUMP. ATP + Deoxyuridine <=> ADP + dUMP (R02099, EC 2.7.1.21). Catalysed by thymidine kinase: P0M04_28095.
  Deoxyuridine <=> dUMP. dUMP + H2O <=> Deoxyuridine + Orthophosphate (R02102, EC 3.1.3.5, 3.1.3.89). Catalysed by 5'-nucleotidase: P0M04_03135, P0M04_32575; 5'/3'-nucleotidase: surE; 5'-nucleotidase: P0M04_20730.
  Deoxyuridine <=> Uracil. Deoxyuridine + Orthophosphate <=> Uracil + 2-Deoxy-D-ribose 1-phosphate (R02484, EC 2.4.2.4, 2.4.2.1). Catalysed by thymidine phosphorylase: deoA; purine-nucleoside phosphorylase: xapA.
  (R)-Lactaldehyde <=> Methylglyoxal. (R)-Lactaldehyde + NAD+ <=> Methylglyoxal + NADH + H+ (R02527, EC 1.1.1.79). Catalysed by glyoxylate/hydroxypyruvate reductase: P0M04_09455, P0M04_16355.
  (R)-S-Lactoylglutathione <=> Methylglyoxal. (R)-S-Lactoylglutathione <=> Glutathione + Methylglyoxal (R02530, EC 4.4.1.5). Catalysed by lactoylglutathione lyase: gloA (P0M04_11505).
  beta-D-Fructose 6-phosphate <=> alpha-D-Glucose 6-phosphate. alpha-D-Glucose 6-phosphate <=> beta-D-Fructose 6-phosphate (R02740, EC 5.3.1.9). Catalysed by glucose-6-phosphate isomerase: pgi.
  2-Deoxy-D-ribose 1-phosphate <=> 2-Deoxy-D-ribose 5-phosphate (R02749, EC 5.4.2.7). Catalysed by phosphopentomutase: P0M04_03020.
  2-Deoxy-D-ribose 5-phosphate <=> D-Glyceraldehyde 3-phosphate. 2-Deoxy-D-ribose 5-phosphate <=> D-Glyceraldehyde 3-phosphate + Acetaldehyde (R01066, EC 4.1.2.4). Catalysed by deoxyribose-phosphate aldolase: deoC (P0M04_03015).
  3-Oxoacyl-[acyl-carrier protein] <=> (3R)-3-Hydroxyacyl-[acyl-carrier protein]. (3R)-3-Hydroxyacyl-[acyl-carrier protein] + NADP+ <=> 3-Oxoacyl-[acyl-carrier protein] + NADPH + H+ (R02767, EC 1.1.1.100). Catalysed by 3-oxoacyl-[acyl-carrier protein] reductase: P0M04_17915, fabG, P0M04_28790, P0M04_29130.

Name of this pathway: Metabolic pathways - Telluria mixta
KEGG pathway tmj01100
